Path2Models BMID000000140250: Reactions with no subsystem
Organism: Bacillus anthracis str. Sterne
24 reactions and 55 genes.

1. succinate:acceptor oxidoreductase (MNXR56677_i), EC 1.3.99.1
   AH2 + fumarate(2-) <-> succinate(2-) + an oxidized electron acceptor  (intracellular)
   Genes: BAS4412 or BAS4413 or BAS4414

2. R02508 (MNXR15065_i), EC 2.5.1.48
   H(+) + succinate(2-) + cystathionine <-> L-cysteine zwitterion + O-succinyl-L-homoserinate(1-)  (intracellular)
   Genes: BAS4158

3. O3-acetyl-L-serine:thiosulfate 2-amino-2-carboxyethyltransferase (reducing, L-cysteine-forming) (MNXR15807_i), EC 2.5.1.47, 2.5.1.49, 4.2.99.8
   H(+) + thioredoxin + trioxidosulfanidosulfate(1-) + O-acetyl-L-serine zwitterion <-> thioredoxin disulfide + acetate + L-cysteine zwitterion + HSO(3)(-)  (intracellular)
   Genes: BAS0067 or BAS1697 or BAS4269 or BAS5258

4. citrate oxaloacetate-lyase (forming acetate from the pro-S carboxymethyl group of citrate) (MNXR1171_i), EC 4.1.3.6
   citrate <-> acetate + oxaloacetate  (intracellular)
   Genes: BAS2188 or BAS4488

5. methanol:hydrogen-peroxide oxidoreductase (MNXR4427_i), EC 1.11.1.21, 1.11.1.6, 1.11.1.7
   2 H2O + formaldehyde <-> methanol + hydrogen peroxide  (intracellular)
   Genes: BAS0803 or BAS1076 or BAS2816 or BAS2940

6. Cystathionine L-homocysteine-lyase (deaminating) (MNXR14767_i), EC 4.4.1.8
   H2O + cystathionine <-> homocysteine zwitterion + NH4(+) + pyruvate  (intracellular)
   Genes: BAS4159 or BAS4268 or BAS4776

7. 2-Acetolactate pyruvate-lyase (carboxylating) (MNXR56370_i), EC 2.2.1.6
   pyruvate + 2-Hydroxyethyl-ThPP <-> H(+) + 2-acetyllactate + Thiamine diphosphate  (intracellular)
   Genes: BAS0823 or BAS1308 or BAS1309 or BAS1714 or BAS1715

8. pyruvate:NAD+ 2-oxidoreductase (CoA-acetylating) (MNXR4132_i), EC 1.2.1.-, 1.2.1.51, 1.2.4.1, 1.8.1.4, 2.3.1.12
   CoA + pyruvate + NAD(+) <-> NADH(2-) + CO(2) + acetyl-CoA(4-)  (intracellular)
   Genes: BAS0481 or BAS2585 or BAS2586 or BAS2587 or BAS2588 or BAS3880 or BAS3881 or BAS3882 or BAS3883 or BAS4068

9. Acetyl-CoA:carbon-dioxide ligase (ADP-forming) (MNXR48676_i), EC 6.4.1.2
   acetyl-CoA(4-) + Carboxybiotin-carboxyl-carrier protein <-> malonyl-CoA(5-) + Holo-[carboxylase]  (intracellular)
   Genes: BAS2370 or BAS2371 or BAS4088 or BAS4089 or BAS4494 or BAS4495

10. biotin-carboxyl-carrier-protein:carbon-dioxide ligase (ADP-forming) (MNXR48675_i), EC 6.3.4.14
   ATP + bicarbonate + Holo-[carboxylase] <-> Carboxybiotin-carboxyl-carrier protein + ADP + phosphate  (intracellular)
   Genes: BAS2370 or BAS4088 or BAS2371 or BAS4089 or BAS4494 or BAS4495

11. 3-methyl-2-oxobutanoate:[dihydrolipoyllysine-residue (2-methylpropanoyl)transferase] lipoyllysine 2-oxidoreductase (decarboxylating, acceptor-2-methylpropanoylating) (MNXR48459_i), EC 1.2.4.4
   H(+) + 3-methyl-2-oxobutanoate + Enzyme N6-(lipoyl)lysine <-> CO(2) + [Dihydrolipoyllysine-residue (2-methylpropanoyl)transferase] S-(2-methylpropanoyl)dihydrolipoyllysine  (intracellular)
   Genes: BAS4066 or BAS4067

12. (S)-3-Methyl-2-oxopentanoate:[dihydrolipoyllysine-residue (2-methylpropanoyl)transferase] lipoyllysine 2-oxidoreductase (decarboxylating, acceptor-2-methylpropanoylating) (MNXR48658_i), EC 1.2.4.4
   H(+) + (S)-3-methyl-2-oxovalerate + Enzyme N6-(lipoyl)lysine <-> CO(2) + [Dihydrolipoyllysine-residue (2-methylpropanoyl)transferase] S-(2-methylbutanoyl)dihydrolipoyllysine  (intracellular)
   Genes: BAS4066 or BAS4067

13. 4-methyl-2-oxopentanoate:[dihydrolipoyllysine-residue (2-methylpropanoyl)transferase] lipoyllysine 2-oxidoreductase (decarboxylating, acceptor-2-methylpropanoylating) (MNXR48460_i), EC 1.2.4.4
   H(+) + 4-methyl-2-oxopentanoate + Enzyme N6-(lipoyl)lysine <-> CO(2) + [Dihydrolipoyllysine-residue (2-methylpropanoyl)transferase] S-(3-methylbutanoyl)dihydrolipoyllysine  (intracellular)
   Genes: BAS4066 or BAS4067

14. 2-Oxoglutarate dehydrogenase complex (MNXR595_i), EC 1.2.1.52, 1.2.4.2, 1.8.1.4, 2.3.1.61
   CoA + 2-oxoglutarate + NAD(+) <-> NADH(2-) + CO(2) + succinyl-CoA(5-)  (intracellular)
   Genes: BAS1176 or BAS1177 or BAS2585 or BAS3622 or BAS3623 or BAS3880 or BAS4068

15. 2-oxoglutarate:[dihydrolipoyllysine-residue succinyltransferase]-lipoyllysine 2-oxidoreductase (decarboxylating, acceptor-succinylating) (MNXR48458_i), EC 1.2.4.2
   2 H(+) + 2-oxoglutarate + Enzyme N6-(lipoyl)lysine <-> CO(2) + [Dihydrolipoyllysine-residue succinyltransferase] S-succinyldihydrolipoyllysine  (intracellular)
   Genes: BAS1176 or BAS1177 or BAS2585 or BAS3622 or BAS3623 or BAS3880 or BAS4068

16. R09094 (MNXR55423_i)
   H(+) + formate <-> CO(2) + H2  (intracellular)
   Genes: BAS0557 or BAS3367

17. RXN-13158.c (MNXR5662_i), EC 1.1.1.85
   NAD(+) + (2R,3S)-3-isopropylmalate(2-) <-> NADH(2-) + CO(2) + 4-methyl-2-oxopentanoate  (intracellular)
   Genes: BAS1312

18. 2-Propyn-1-al:NAD+ oxidoreductase (MNXR15207_i), EC 1.2.1.3
   H2O + prop-2-ynal + NAD(+) <-> 2 H(+) + NADH(2-) + propynoate  (intracellular)
   Genes: BAS1198 or BAS2640 or BAS3348

19. L-Histidinol:NAD+ oxidoreductase (MNXR2968_i), EC 1.1.1.23
   3 H(+) + 2 NADH(2-) + L-histidine zwitterion <-> L-histidinol(1+) + H2O + 2 NAD(+)  (intracellular)
   Genes: BAS1317

20. citrate hydroxymutase (MNXR30608_i), EC 4.2.1.3
   isocitrate(3-) <-> citrate  (intracellular)
   Genes: BAS3408

21. 3-isopropylmalate dehydratase (MNXR6217_i), EC 4.2.1.33
   (2S)-2-isopropylmalate(2-) <-> (2R,3S)-3-isopropylmalate(2-)  (intracellular)
   Genes: BAS1313 or BAS1314

22. BIOMASS_REACTION
   glycine + L-tyrosine zwitterion + L-aspartate(1-) + L-lysinium(1+) + L-threonine zwitterion + L-isoleucine zwitterion + L-leucine zwitterion + L-valine zwitterion + L-argininium(1+) + L-asparagine zwitterion + glutamate(1-) + L-glutamine zwitterion + L-proline + L-histidine zwitterion + L-alanine zwitterion + L-serine + L-cysteine zwitterion + L-methionine zwitterion + L-phenylalanine + L-tryptophan zwitterion + AMP + GMP(3-) + CMP + UMP(2-) + dAMP + dGMP(2-) + dCMP(2-) + dTMP + glycogen + ATP -> ADP + phosphate + biomass  (biomass)

23. R07465 (MNXR17319_i)
   2-iminoacetate + C15815 + L-tyrosine zwitterion <-> 4-methyl-5-(2-phosphonatooxyethyl)thiazole(2-)  (intracellular)
   Genes: BAS0698

24. R07464 (MNXR17318_i)
   4-methyl-5-(2-phosphonatooxyethyl)thiazole(2-) <-> C15815 + 1-deoxy-D-xylulose 5-phosphate(2-) + L-tyrosine zwitterion  (intracellular)
   Genes: BAS0698

Genes: BAS4412, BAS4413, BAS4414, BAS2370, BAS4088, BAS2371, BAS4089, BAS4494, BAS4495, BAS0067, BAS1697, BAS4269, BAS5258, BAS1198, BAS2640, BAS3348, BAS0823, BAS1308, BAS1309, BAS1714, BAS1715, BAS0803, BAS1076, BAS2816, BAS2940, BAS0698, BAS4158, BAS4159, BAS4268, BAS4776, BAS4066, BAS4067, BAS3408, BAS0481, BAS2585, BAS2586, BAS2587, BAS2588, BAS3880, BAS3881, BAS3882, BAS3883, BAS4068, BAS1176, BAS1177, BAS3622, BAS3623, BAS2188, BAS4488, BAS0557, BAS3367, BAS1312, BAS1313, BAS1314, BAS1317